Tepidimicrobiaceae_MAG_08__testmultiplegenomes_RAST_fbamodel_SEED_model (TheMEMOLab/SalmonMicrobialGenomeAtlas_SMGA): genome-scale metabolic model of an organism or community that the file does not name
File Tepidimicrobiaceae_MAG_08__testmultiplegenomes.RAST.fbamodel.sbml in the GitHub repository TheMEMOLab/SalmonMicrobialGenomeAtlas_SMGA.

The model has 804 reactions, 889 metabolites and 474 genes. Metabolites by compartment: cytosol_0 691, extracellular_0 198.
The model file names no subsystems; reactions are grouped by the subsystem or pathway that their identifiers have in BiGG, VMH, KEGG or MetaCyc, so a group may be only a fragment of its pathway.

Subsystems (reactions, genes):
- Reactions with no subsystem: 162, 180
- Transport: 110, 69
- Exchange and demand reactions: 101, 0
- Purine metabolism: 55, 33
- Pyrimidine metabolism: 53, 23
- Fatty acid biosynthesis: 33, 9
- Glycine, serine and threonine metabolism: 16, 18
- Porphyrin and chlorophyll metabolism: 16, 6
- Lipopolysaccharide biosynthesis: 16, 2
- Nicotinate and nicotinamide metabolism: 13, 11
- Ubiquinone and other terpenoid-quinone biosynthesis: 13, 4
- Glycolysis / Gluconeogenesis: 11, 11
- Arginine and proline metabolism: 11, 16
- Terpenoid backbone biosynthesis: 10, 7
- Cysteine and methionine metabolism: 9, 13
- Pantothenate and CoA biosynthesis: 9, 4
- One carbon pool by folate: 9, 8
- Phenylalanine, tyrosine and tryptophan biosynthesis: 9, 8
- Alanine, aspartate and glutamate metabolism: 9, 12
- Pentose phosphate pathway: 8, 8
- Lysine biosynthesis: 8, 9
- Amino sugar and nucleotide sugar metabolism: 8, 8
- Peptidoglycan biosynthesis: 7, 6
- Thiamine metabolism: 7, 4
- Valine, leucine and isoleucine degradation: 6, 4
- Streptomycin biosynthesis: 5, 2
- Histidine metabolism: 5, 6
- biotin biosynthesis I: 5, 3
- Methane metabolism: 4, 3
- Nitrogen metabolism: 4, 2
- Fructose and mannose metabolism: 3, 3
- Folate biosynthesis: 3, 3
- D-Glutamine and D-glutamate metabolism: 3, 3
- Citrate cycle (TCA cycle): 2, 12
- Glycerophospholipid metabolism: 2, 1
- Riboflavin metabolism: 2, 1
- Carbon fixation in photosynthetic organisms: 2, 3
- Pyruvate metabolism: 2, 2
- Galactose metabolism: 2, 3
- Propanoate metabolism: 2, 2
- Lipoic acid metabolism: 2, 1
- Sulfur metabolism: 2, 2
- Biotin metabolism: 2, 1
- Vitamin B6 metabolism: 2, 1
- Glutathione metabolism: 2, 7
- D-Alanine metabolism: 2, 5
- molybdenum cofactor biosynthesis: 2, 2
- Lipid A-core biosynthesis (E. coli K-12): 2, 0
- superpathway of chorismate metabolism: 2, 0
- Taurine and hypotaurine metabolism: 1, 1
- superoxide radicals degradation: 1, 1
- Butanoate metabolism: 1, 1
- ATP biosynthesis: 1, 6
- sedoheptulose bisphosphate bypass: 1, 1
- methanogenesis from H2 and CO2: 1, 1
- S-adenosyl-L-methionine cycle I: 1, 1
- poly(ribitol phosphate) wall teichoic acid biosynthesis I (B. subtilis): 1, 1
- Cyanoamino acid metabolism: 1, 1
- L-lysine biosynthesis I: 1, 1
- Pentose and glucuronate interconversions: 1, 2
- Lysine degradation: 1, 0
- rubber biosynthesis: 1, 1
- glycerol degradation V: 1, 1
- Valine, leucine and isoleucine biosynthesis: 1, 0
- Tryptophan metabolism: 1, 0
- ophiobolin F biosynthesis: 1, 1
- enterobacterial common antigen biosynthesis: 1, 2
- Selenocompound metabolism: 1, 1
- 9-decynoate biosynthesis: 1, 2
- muropeptide degradation: 1, 1
- Phenylalanine metabolism: 1, 3
- thiamine diphosphate biosynthesis I (E. coli): 1, 1
- L-lysine degradation VII: 1, 0
- cytidylyl molybdenum cofactor biosynthesis: 1, 1
- pyruvate fermentation to acetate and lactate I: 1, 1
- S-methyl-5'-thioadenosine degradation III: 1, 2
- methylerythritol phosphate pathway I: 1, 1
- UDP-N-acetyl-beta-L-fucosamine biosynthesis: 1, 1
- iron reduction and absorption: 1, 0
- (aminomethyl)phosphonate degradation: 1, 0

Biomass reaction GramNegativeBiomass auto biomass: 0.00280616 Menaquinone 8 + 0.00280616 fe3 + 0.00280616 NADP + 0.154519 L-Phenylalanine + 0.127801 L-Methionine + 0.219088 L-Glutamine + 0.0311453 Stearoylcardiolipin (B. subtilis) + 0.0792636 L-Histidine + 0.179456 L-Serine + 0.00280616 Ca2+ + 0.352233 L-Valine + 0.0250106 core oligosaccharide lipid A + 0.00280616 CoA + 0.0472019 L-Tryptophan + 0.00280616 TPP + 0.211073 L-Threonine + 0.0211187 dATP + 0.00280616 Cl- + 0.0908319 UTP + 0.00280616 Pyridoxal phosphate + 0.0311453 phosphatidylethanolamine dioctadecanoyl + 0.0841036 CTP + 0.00280616 Heme + 0.00280616 Spermidine + 0.200831 L-Aspartate + 0.0761465 L-Cysteine + 0.00280616 K+ + 0.00280616 S-Adenosyl-L-methionine + 0.0250106 Bactoprenyl diphosphate + 0.00280616 Zn2+ + 0.00280616 2-Demethylmenaquinone 8 + 0.00280616 Mn2+ + 0.200831 L-Asparagine + 0.0250106 Peptidoglycan polymer (n subunits) + 40.1102 ATP + 0.246697 L-Arginine + 0.00280616 Calomide + 0.00280616 Sulfate + 0.00280616 Mg + 0.0211187 TTP + 0.00280616 Putrescine + 0.0109279 dGTP + 0.00280616 NAD + 0.00280616 Riboflavin + 0.50987 Glycine + 0.219088 L-Glutamate + 0.120677 L-Tyrosine + DNA replication + 35.5403 H2O + 0.00280616 ACP + Protein biosynthesis + 0.0109279 dCTP + 0.285438 L-Lysine + 0.00280616 Tetrahydrofolate + 0.00280616 Ubiquinone-8 + 0.0311453 Phosphatidylglycerol dioctadecanoyl + 0.00280616 10-Formyltetrahydrofolate + 0.427934 L-Alanine + 0.00280616 Co2+ + 0.00280616 UDP-N-acetylglucosamine + 0.184355 L-Proline + 0.00280616 FMN + 0.135407 GTP + 0.00280616 Siroheme + 0.00280616 Fe2+ + 0.375389 L-Leucine + 0.241799 L-Isoleucine + 0.00280616 GSH + 0.00280616 FAD + 0.00280616 5-Methyltetrahydrofolate + RNA transcription + 0.00280616 BIOT + 0.00280616 Cu2+ => 0.484611 PPi + 0.00280616 Cobinamide + 40 H+ + 0.00280616 apo-ACP + 0.00280616 Dimethylbenzimidazole + Biomass + 0.0250106 Peptidoglycan polymer (n-1 subunits) + 39.9972 Phosphate + 40 ADP